One subsystem of AGORA 1.03 Bacillus clausii KSM-K16, a genome-scale metabolic model of Bacillus clausii KSM-K16: 14 reactions and 17 genes.

1. 2-Hydroxybutyrate:NAD+ Oxidoreductase, EC 1.1.1.27
   2-Hydroxybutyrate + NAD+ <=> 2-Oxobutanoate + H+ + NADH  (cytosol)
   Genes: g.2880.peg.2809

2. Acetoacetyl Coenzyme A:Acetate Coa-Transferase, EC 6.2.1.16
   acetoacetate + ATP + CoA => Acetoacetyl-CoA + AMP + Diphosphate  (cytosol)
   Genes: unknown gene and (g.2880.peg.3419 or g.2880.peg.2723 or g.2880.peg.2706 or g.2880.peg.3340)

3. 2-Hydroxybutane-1,2,4-tricarboxylate hydro-lyase
   Homocitrate <=> H2O + cis-Homoaconitate (iAF692)  (cytosol)
   Genes: g.2880.peg.1157

4. methylmalonyl-CoA epimerase, EC 5.1.99.1
   (R)-methylmalonyl-CoA(5-) <=> (S)-methylmalonyl-CoA(5-)  (cytosol)
   Genes: g.2880.peg.749 or g.2880.peg.3460

5. S 2 Methyl 3 oxopropanoyl CoA pyruvate carboxyltransferase
   (S)-methylmalonyl-CoA(5-) + pyruvate <=> Oxaloacetate + Propanoyl-CoA  (cytosol)
   Genes: g.2880.peg.1088

6. Malonyl CoA pyruvate carboxytransferase
   Malonyl-CoA + pyruvate <=> Acetyl-CoA + Oxaloacetate  (cytosol)
   Genes: g.2880.peg.1088

7. 2-Methylcitrate Synthase, EC 2.3.3.5
   H2O + Oxaloacetate + Propanoyl-CoA => 2-methylcitrate(3-) + CoA + H+  (cytosol)
   Genes: g.2880.peg.1732

8. 2-methylcitrate dehydratase, EC 4.2.1.79
   2-methylcitrate(3-) => (Z)-but-2-ene-1,2,3-tricarboxylate + H2O  (cytosol)
   Genes: g.2880.peg.1424

9. 2-Methylisocitrate Dehydratase, EC 4.2.1.99
   (Z)-but-2-ene-1,2,3-tricarboxylate + H2O <=> (2S,3R)-3-hydroxybutane-1,2,3-tricarboxylate  (cytosol)
   Genes: g.2880.peg.1895

10. methylisocitrate lyase, EC 4.1.3.30
   (2S,3R)-3-hydroxybutane-1,2,3-tricarboxylate <=> pyruvate + Succinate  (cytosol)
   Genes: g.2880.peg.1270

11. Phosphate acetyltransferase, EC 2.3.1.222, 2.3.1.8
   phosphate + Propanoyl-CoA => CoA + Propanoyl phosphate  (cytosol)
   Genes: g.2880.peg.3345

12. Propionate kinase, EC 2.7.2.15
   ADP + Propanoyl phosphate <=> ATP + propionate  (cytosol)
   Genes: g.2880.peg.2480

13. Acetate Coenzyme A Ligase (ADP-Forming), EC 6.2.1.13
   ATP + CoA + propionate => ADP + phosphate + Propanoyl-CoA  (cytosol)
   Genes: g.2880.peg.2994 and unknown gene

14. 3-Oxopropanoate:NADP+ oxidoreductase (decarboxylating, CoA-acetylating)
   CoA + 3-oxopropanoate + NADP+ <=> H+ + Malonyl-CoA + NADPH  (cytosol)
   Genes: g.2880.peg.1649

Genes: g.2880.peg.2809, g.2880.peg.3419, g.2880.peg.2723, g.2880.peg.2706, g.2880.peg.3340, g.2880.peg.2994, g.2880.peg.1088, g.2880.peg.1424, g.2880.peg.1157, g.2880.peg.1270, g.2880.peg.1732, g.2880.peg.1895, g.2880.peg.749, g.2880.peg.3460, g.2880.peg.1649, g.2880.peg.2480, g.2880.peg.3345

Subsystem: Propanoate metabolism